indole-3-acetate biosynthesis VI (bacteria) in an organism or community that the file does not name
Subsystem of ER (cumbof/muODE), a genome-scale metabolic model of an organism or community that the file does not name. It holds 9 reactions and 3 genes.

1. L-Aspartate:2-oxoglutarate aminotransferase (rxn00260_c0), EC 2.6.1.1, 2.6.1.57, 2.6.1.27
   2-Oxoglutarate + L-Aspartate <=> L-Glutamate + Oxaloacetate  (cytosol)
   Genes: CP001107_1_2262 or CP001107_1_2662 or CP001107_1_481

2. L-Tryptophan:2-oxoglutarate aminotransferase (rxn00483_c0), EC 2.6.1.1, 2.6.1.57, 2.6.1.27
   2-Oxoglutarate + L-Tryptophan <=> L-Glutamate + Indolepyruvate  (cytosol)
   Genes: CP001107_1_2262 or CP001107_1_2662 or CP001107_1_481

3. L-Phenylalanine:2-oxoglutarate aminotransferase (rxn00493_c0), EC 2.6.1.1, 2.6.1.57, 2.6.1.27
   2-Oxoglutarate + L-Phenylalanine <=> L-Glutamate + Phenylpyruvate  (cytosol)
   Genes: CP001107_1_2262 or CP001107_1_2662 or CP001107_1_481

4. L-Tyrosine:2-oxoglutarate aminotransferase (rxn00527_c0), EC 2.6.1.1, 2.6.1.57, 2.6.1.27
   2-Oxoglutarate + L-Tyrosine <=> L-Glutamate + p-hydroxyphenylpyruvate  (cytosol)
   Genes: CP001107_1_2262 or CP001107_1_2662 or CP001107_1_481

5. L-Cysteine:2-oxoglutarate aminotransferase (rxn00647_c0), EC 2.6.1.1, 2.6.1.57, 2.6.1.27
   2-Oxoglutarate + L-Cysteine <=> L-Glutamate + Mercaptopyruvate  (cytosol)
   Genes: CP001107_1_2262 or CP001107_1_2662 or CP001107_1_481

6. L-Cysteate:2-oxoglutarate aminotransferase (rxn01757_c0), EC 2.6.1.1, 2.6.1.57, 2.6.1.27
   2-Oxoglutarate + L-Cysteate <=> L-Glutamate + 3-Sulfopyruvate  (cytosol)
   Genes: CP001107_1_2262 or CP001107_1_2662 or CP001107_1_481

7. 3-Sulfino-L-alanine:2-oxoglutarate aminotransferase (rxn01906_c0), EC 2.6.1.1, 2.6.1.57, 2.6.1.27
   2-Oxoglutarate + 3-Sulfinoalanine <=> L-Glutamate + 3-Sulfinopyruvate  (cytosol)
   Genes: CP001107_1_2262 or CP001107_1_2662 or CP001107_1_481

8. 5-Hydroxy-L-tryptophan:2-oxoglutarate aminotransferase (rxn01947_c0), EC 2.6.1.1, 2.6.1.57, 2.6.1.27
   2-Oxoglutarate + 5-Hydroxy-L-tryptophan <=> L-Glutamate + 5-Hydroxyindolepyruvate  (cytosol)
   Genes: CP001107_1_2262 or CP001107_1_2662 or CP001107_1_481

9. L-erythro-4-Hydroxyglutamate:2-oxoglutarate aminotransferase (rxn15507_c0), EC 2.6.1.1, 2.6.1.57, 2.6.1.27
   2-Oxoglutarate + (2S,4R)-2-amino-4-hydroxypentanedioate <=> L-Glutamate + (2R)-2-hydroxy-4-oxopentanedioate  (cytosol)
   Genes: CP001107_1_2262 or CP001107_1_2662 or CP001107_1_481